2016_09_09_model (marichards/Dvh_Model): Exchange and demand reactions
Organism: an organism or community that the file does not name
7 reactions.

Boundary reactions, extracellular space, enters the system: Niacin.

Boundary reactions, extracellular space, leaves the system: H2S; Formate; L-Alanine; Ethanol; L-Cysteine.

Boundary reactions, extracellular space, closed by default: Pyruvate.